Biosynthesis of cofactors - Geobacillus stearothermophilus (part 2 of 2)
KEGG pathway gse01240
Organism: Geobacillus stearothermophilus (Prokaryotes > Bacteria > Bacilli > Geobacillus)
Genes are placed on KEGG's reference pathway by orthology. The organism may not use every step.

Cobalamin biosynthesis, anaerobic, uroporphyrinogen III => sirohydrochlorin => cobyrinate a,c-diamide (module M00924, partly present)
6) Cobalt-precorrin 4 => Cobalt-precorrin 5A. Cobalt-precorrin 4 + S-Adenosyl-L-methionine <=> Cobalt-precorrin 5A + S-Adenosyl-L-homocysteine (R05810, EC 2.1.1.271). Catalysed by precorrin-4/cobalt-precorrin-4 C11-methyltransferase: GT50_18180.
7) Cobalt-precorrin 5A => Cobalt-precorrin 5B. Cobalt-precorrin 5A + H2O <=> Cobalt-precorrin 5B + Acetaldehyde (R07772, EC 3.7.1.12). Catalysed by cobalt-precorrin 5A hydrolase: GT50_18175.
8) Cobalt-precorrin 5B => Cobalt-precorrin 6. Cobalt-precorrin 5B + S-Adenosyl-L-methionine <=> Cobalt-precorrin 6 + S-Adenosyl-L-homocysteine (R07773, EC 2.1.1.195). Catalysed by cobalt-precorrin-5B (C1)-methyltransferase: GT50_18195.
9) Cobalt-precorrin 6 => Cobalt-dihydro-precorrin 6. Cobalt-precorrin 6 + NADH + H+ <=> Cobalt-dihydro-precorrin 6 + NAD+ (R05812, EC 1.3.1.106). Catalysed by precorrin-6A/cobalt-precorrin-6A reductase: GT50_18205.
10) Cobalt-dihydro-precorrin 6 => Cobalt-precorrin 7. Cobalt-dihydro-precorrin 6 + S-Adenosyl-L-methionine <=> Cobalt-precorrin 7 + S-Adenosyl-L-homocysteine + CO2 (R07774, EC 2.1.1.196). Catalysed by precorrin-6B C5,15-methyltransferase / cobalt-precorrin-6B C5,C15-methyltransferase: GT50_18190.
11) Cobalt-precorrin 7 => Cobalt-precorrin 8. Cobalt-precorrin 7 + S-Adenosyl-L-methionine <=> Cobalt-precorrin 8 + S-Adenosyl-L-homocysteine (R07775, EC 2.1.1.289). Catalysed by precorrin-6B C5,15-methyltransferase / cobalt-precorrin-6B C5,C15-methyltransferase: GT50_18190.
12) Cobalt-precorrin 8 <=> Cobyrinate (R05814, EC 5.4.99.60). Catalysed by precorrin-8X/cobalt-precorrin-8 methylmutase: GT50_18200.
13) Cobyrinate => Cob(II)yrinate a,c diamide. Cobyrinate + 2 L-Glutamine + 2 ATP + 2 H2O <=> Cob(II)yrinate a,c diamide + 2 L-Glutamate + 2 ADP + 2 Orthophosphate (R05815, EC 6.3.5.11). Catalysed by cobyrinic acid a,c-diamide synthase: GT50_18170.

Heme biosynthesis, plants and bacteria, glutamate => heme (module M00121, partly present)
1) L-Glutamate => L-Glutamyl-tRNA(Glu). tRNA(Glu) + L-Glutamate + ATP <=> L-Glutamyl-tRNA(Glu) + Diphosphate + AMP (R05578, EC 6.1.1.24). Catalysed by nondiscriminating glutamyl-tRNA synthetase: GT50_09905.
2) L-Glutamyl-tRNA(Glu) => (S)-4-Amino-5-oxopentanoate. Reaction R04109 (GT50_04685), as in step 1 of module M00926.
3) (S)-4-Amino-5-oxopentanoate => 5-Aminolevulinate. Reaction R02272 (GT50_02825, GT50_04660, GT50_12205), as in step 2 of module M00926.
4) 5-Aminolevulinate => Porphobilinogen. Reaction R00036 (GT50_04665), as in step 3 of module M00926.
5) Porphobilinogen => Hydroxymethylbilane. Reaction R00084 (GT50_04675), as in step 4 of module M00926.
6) Hydroxymethylbilane => Uroporphyrinogen III. Reaction R03165 (GT50_04670, GT50_18460), as in step 5 of module M00926.
7) Uroporphyrinogen III => Coproporphyrinogen III. Reaction R03197 (GT50_12905), as in step 6 of module M00926.
8) Coproporphyrinogen III => Protoporphyrinogen IX. Coproporphyrinogen III + 2 S-Adenosyl-L-methionine <=> Protoporphyrinogen IX + 2 CO2 + 2 L-Methionine + 2 5'-Deoxyadenosine (R06895, EC 1.3.98.3). Catalysed by oxygen-independent coproporphyrinogen III oxidase: GT50_03940, GT50_12795.
9) Protoporphyrinogen IX => Protoporphyrin. Protoporphyrinogen IX + 3 Oxygen <=> Protoporphyrin + 3 Hydrogen peroxide (R03222, EC 1.3.3.4). Catalysed by protoporphyrinogen/coproporphyrinogen III oxidase: GT50_12915.
10) Protoporphyrin => Heme. Protoporphyrin + Fe2+ <=> Heme + 2 H+ (R00310, EC 4.98.1.1). Catalysed by protoporphyrin/coproporphyrin ferrochelatase: GT50_12910.

Pimeloyl-ACP biosynthesis, BioC-BioH pathway, malonyl-ACP => pimeloyl-ACP (module M00572, partly present)
1) Malonyl-[acyl-carrier protein] => Malonyl-[acp] methyl ester. Reaction R09543. No gene is listed for this step.
2) Malonyl-[acp] methyl ester => 3-Ketoglutaryl-[acp] methyl ester. Malonyl-[acp] methyl ester + Malonyl-[acyl-carrier protein] <=> 3-Ketoglutaryl-[acp] methyl ester + CO2 + Acyl-carrier protein (R10115, EC 2.3.1.179). Catalysed by 3-oxoacyl-[acyl-carrier-protein] synthase II: GT50_13695.
3) 3-Ketoglutaryl-[acp] methyl ester => 3-Hydroxyglutaryl-[acp] methyl ester. 3-Ketoglutaryl-[acp] methyl ester + NADPH + H+ <=> 3-Hydroxyglutaryl-[acp] methyl ester + NADP+ (R10116, EC 1.1.1.100). Catalysed by 3-oxoacyl-[acyl-carrier protein] reductase: fabG (GT50_02065), GT50_02580, GT50_03515, fabG (GT50_05255), GT50_05390, GT50_17465.
4) 3-Hydroxyglutaryl-[acp] methyl ester => Enoylglutaryl-[acp] methyl ester. 3-Hydroxyglutaryl-[acp] methyl ester <=> Enoylglutaryl-[acp] methyl ester + H2O (R10117, EC 4.2.1.59). Catalysed by 3-hydroxyacyl-[acyl-carrier-protein] dehydratase: GT50_08375.
5) Enoylglutaryl-[acp] methyl ester => Glutaryl-[acp] methyl ester. Enoylglutaryl-[acp] methyl ester + NADPH + H+ <=> Glutaryl-[acp] methyl ester + NADP+ (R10118, EC 1.3.1.10). Catalysed by enoyl-[acyl-carrier protein] reductase I: GT50_13855.
6) Glutaryl-[acp] methyl ester => 3-Ketopimeloyl-[acp] methyl ester. Glutaryl-[acp] methyl ester + Malonyl-[acyl-carrier protein] <=> 3-Ketopimeloyl-[acp] methyl ester + CO2 + Acyl-carrier protein (R10119, EC 2.3.1.179). Catalysed by 3-oxoacyl-[acyl-carrier-protein] synthase II: GT50_13695.
7) 3-Ketopimeloyl-[acp] methyl ester => 3-Hydroxypimeloyl-[acp] methyl ester. 3-Ketopimeloyl-[acp] methyl ester + NADPH + H+ <=> 3-Hydroxypimeloyl-[acp] methyl ester + NADP+ (R10120, EC 1.1.1.100). Catalysed by 3-oxoacyl-[acyl-carrier protein] reductase: fabG, GT50_02580, GT50_03515, GT50_05390, GT50_17465.
8) 3-Hydroxypimeloyl-[acp] methyl ester => Enoylpimeloyl-[acp] methyl ester. 3-Hydroxypimeloyl-[acp] methyl ester <=> Enoylpimeloyl-[acp] methyl ester + H2O (R10121, EC 4.2.1.59). Catalysed by 3-hydroxyacyl-[acyl-carrier-protein] dehydratase: GT50_08375.
9) Enoylpimeloyl-[acp] methyl ester => Pimeloyl-[acyl-carrier protein] methyl ester. Enoylpimeloyl-[acp] methyl ester + NADPH + H+ <=> Pimeloyl-[acyl-carrier protein] methyl ester + NADP+ (R10122, EC 1.3.1.10). Catalysed by enoyl-[acyl-carrier protein] reductase I: GT50_13855.
10) Pimeloyl-[acyl-carrier protein] methyl ester => Pimeloyl-[acyl-carrier protein]. Reaction R09725. No gene is listed for this step.

Thiamine biosynthesis, prokaryotes, AIR (+ DXP/glycine) => TMP/TPP (module M00895, partly present)
1) Sulfur-carrier protein => Adenylyl-[sulfur-carrier protein]. Sulfur-carrier protein + ATP <=> Adenylyl-[sulfur-carrier protein] + Diphosphate (R07459, EC 2.7.7.73). Catalysed by sulfur carrier protein ThiS adenylyltransferase: GT50_12645.
2) Adenylyl-[sulfur-carrier protein] => Thiocarboxy-[sulfur-carrier protein]. [Enzyme]-S-sulfanylcysteine + Adenylyl-[sulfur-carrier protein] + Reduced acceptor <=> AMP + Thiocarboxy-[sulfur-carrier protein] + [Enzyme]-cysteine + Acceptor (R07461, EC 2.8.1.4). Catalysed by tRNA uracil 4-sulfurtransferase: GT50_05490.
3) New starting compound: Glycine => Iminoglycine. Glycine + Oxygen <=> Iminoglycine + Hydrogen peroxide (R07463, EC 1.4.3.19). Catalysed by glycine oxidase: GT50_12630.
4) 1-Deoxy-D-xylulose 5-phosphate + Iminoglycine + Thiocarboxy-[sulfur-carrier protein] => 2-[(2R,5Z)-2-Carboxy-4-methylthiazol-5(2H)-ylidene]ethyl phosphate. 1-Deoxy-D-xylulose 5-phosphate + Iminoglycine + Thiocarboxy-[sulfur-carrier protein] <=> 2-[(2R,5Z)-2-Carboxy-4-methylthiazol-5(2H)-ylidene]ethyl phosphate + Sulfur-carrier protein + 2 H2O (R10247, EC 2.8.1.10). Catalysed by thiazole synthase: GT50_12640.
5) 2-[(2R,5Z)-2-Carboxy-4-methylthiazol-5(2H)-ylidene]ethyl phosphate <=> 2-(2-Carboxy-4-methylthiazol-5-yl)ethyl phosphate (R09977, EC 5.3.99.10). Catalysed by thiazole tautomerase (transcriptional regulator TenI): GT50_12625.
6) New starting compound: Aminoimidazole ribotide => 4-Amino-2-methyl-5-(phosphooxymethyl)pyrimidine. Aminoimidazole ribotide + S-Adenosyl-L-methionine <=> 4-Amino-2-methyl-5-(phosphooxymethyl)pyrimidine + 5'-Deoxyadenosine + L-Methionine + Formate + CO (R03472, EC 4.1.99.17). Catalysed by phosphomethylpyrimidine synthase: GT50_11620.
7) 4-Amino-2-methyl-5-(phosphooxymethyl)pyrimidine => 4-Amino-5-hydroxymethyl-2-methylpyrimidine diphosphate. ATP + 4-Amino-2-methyl-5-(phosphooxymethyl)pyrimidine <=> ADP + 4-Amino-5-hydroxymethyl-2-methylpyrimidine diphosphate (R04509, EC 2.7.4.7). Catalysed by hydroxymethylpyrimidine/phosphomethylpyrimidine kinase: GT50_00230.
8) 4-Amino-5-hydroxymethyl-2-methylpyrimidine diphosphate + 2-(2-Carboxy-4-methylthiazol-5-yl)ethyl phosphate => Thiamin monophosphate. 4-Amino-5-hydroxymethyl-2-methylpyrimidine diphosphate + 2-(2-Carboxy-4-methylthiazol-5-yl)ethyl phosphate <=> Thiamin monophosphate + Diphosphate + CO2 (R10712, EC 2.5.1.3). Catalysed by thiamine-phosphate pyrophosphorylase: thiE (GT50_00225).
9) Thiamin monophosphate => Thiamin diphosphate. Reaction R00617. No gene is listed for this step.

Cobalamin biosynthesis, aerobic, uroporphyrinogen III => precorrin 2 => cobyrinate a,c-diamide (module M00925, partly present)
1) Uroporphyrinogen III => Precorrin 2. Reaction R03194 (GT50_11855, GT50_18150), as in step 6 of module M00846.
2) Precorrin 2 => Precorrin 3A. S-Adenosyl-L-methionine + Precorrin 2 <=> S-Adenosyl-L-homocysteine + Precorrin 3A + H+ (R03948, EC 2.1.1.130). Catalysed by precorrin-2/cobalt-factor-2 C20-methyltransferase: GT50_18185.
3) Precorrin 3A => Precorrin 3B. Reaction R05217. No gene is listed for this step.
4) Precorrin 3B => Precorrin 4. Reaction R05180. No gene is listed for this step.
5) Precorrin 4 => Precorrin 5. S-Adenosyl-L-methionine + Precorrin 4 <=> S-Adenosyl-L-homocysteine + Precorrin 5 (R05181, EC 2.1.1.133). Catalysed by precorrin-4/cobalt-precorrin-4 C11-methyltransferase: GT50_18180.
6) Precorrin 5 => Precorrin 6X. Reaction R05219. No gene is listed for this step.
7) Precorrin 6X => Precorrin 6Y. Precorrin 6Y + NADP+ <=> Precorrin 6X + NADPH + H+ (R05150, EC 1.3.1.54). Catalysed by precorrin-6A/cobalt-precorrin-6A reductase: GT50_18205.
8) Precorrin 6Y => Precorrin 8X. 2 S-Adenosyl-L-methionine + Precorrin 6Y <=> 2 S-Adenosyl-L-homocysteine + Precorrin 8X + CO2 (R05149, EC 2.1.1.132). Catalysed by precorrin-6B C5,15-methyltransferase / cobalt-precorrin-6B C5,C15-methyltransferase: GT50_18190.
9) Precorrin 8X <=> Hydrogenobyrinate (R05177, EC 5.4.99.61). Catalysed by precorrin-8X/cobalt-precorrin-8 methylmutase: GT50_18200.
10) Hydrogenobyrinate => Hydrogenobyrinate a,c diamide. Hydrogenobyrinate + 2 L-Glutamine + 2 ATP + 2 H2O <=> Hydrogenobyrinate a,c diamide + 2 Orthophosphate + 2 L-Glutamate + 2 ADP (R05224, EC 6.3.5.9). Catalysed by cobyrinic acid a,c-diamide synthase: GT50_18170.
11) Hydrogenobyrinate a,c diamide => Cob(II)yrinate a,c diamide. Reaction R05227. No gene is listed for this step.

De novo pyrimidine biosynthesis, glutamine (+ PRPP) => UMP (module M00051, partly present)
1) L-Glutamine => Carbamoyl phosphate. 2 ATP + L-Glutamine + HCO3- + H2O <=> 2 ADP + Orthophosphate + L-Glutamate + Carbamoyl phosphate (R00575, EC 6.3.5.5). Catalysed by carbamoyl-phosphate synthase large subunit: GT50_02885, GT50_07455, GT50_13655; carbamoyl-phosphate synthase small subunit: GT50_02890, GT50_13650.
2) Carbamoyl phosphate => N-Carbamoyl-L-aspartate. Carbamoyl phosphate + L-Aspartate <=> Orthophosphate + N-Carbamoyl-L-aspartate (R01397, EC 2.1.3.2). Catalysed by aspartate carbamoyltransferase catalytic subunit: GT50_02900.
3) N-Carbamoyl-L-aspartate => (S)-Dihydroorotate. (S)-Dihydroorotate + H2O <=> N-Carbamoyl-L-aspartate (R01993, EC 3.5.2.3). Catalysed by dihydroorotase: GT50_02895.
4) (S)-Dihydroorotate => Orotate. (S)-Dihydroorotate + NAD+ <=> Orotate + H+ + NADH (R01869, EC 1.3.1.14). Catalysed by dihydroorotate dehydrogenase electron transfer subunit: GT50_02880; dihydroorotate dehydrogenase (NAD+) catalytic subunit: GT50_02875.
5) Orotate + 5-Phospho-alpha-D-ribose 1-diphosphate => Orotidine 5'-phosphate. Orotidine 5'-phosphate + Diphosphate <=> Orotate + 5-Phospho-alpha-D-ribose 1-diphosphate (R01870, EC 2.4.2.10). Catalysed by orotate phosphoribosyltransferase: GT50_02865.
6) Orotidine 5'-phosphate => UMP. Orotidine 5'-phosphate <=> UMP + CO2 (R00965, EC 4.1.1.23). Catalysed by orotidine-5'-phosphate decarboxylase: GT50_02870.

C1-unit interconversion, prokaryotes (module M00140, partly present)
1) Tetrahydrofolate => 5,10-Methylenetetrahydrofolate. 5,10-Methylenetetrahydrofolate + Glycine + H2O <=> Tetrahydrofolate + L-Serine (R00945, EC 2.1.2.1). Catalysed by glycine hydroxymethyltransferase: GT50_08570.
2) 5,10-Methylenetetrahydrofolate <=> 5,10-Methenyltetrahydrofolate. 5,10-Methylenetetrahydrofolate + NADP+ <=> 5,10-Methenyltetrahydrofolate + NADPH (R01220, EC 1.5.1.5). Catalysed by methylenetetrahydrofolate dehydrogenase (NADP+) / methenyltetrahydrofolate cyclohydrolase: GT50_14930.
3) 5,10-Methenyltetrahydrofolate <=> 10-Formyltetrahydrofolate. 5,10-Methenyltetrahydrofolate + H2O <=> 10-Formyltetrahydrofolate + H+ (R01655, EC 3.5.4.9). Catalysed by methylenetetrahydrofolate dehydrogenase (NADP+) / methenyltetrahydrofolate cyclohydrolase: GT50_14930.
4) 10-Formyltetrahydrofolate => Tetrahydrofolate. Reaction R00943. No gene is listed for this step.

Further reactions
- 2-Methoxy-6-all-trans-polyprenyl-1,4-benzoquinol => 5-Methoxy-2-methyl-3-(all-trans-polyprenyl)benzene-1,4-diol. S-Adenosyl-L-methionine + 2-Methoxy-6-all-trans-polyprenyl-1,4-benzoquinol <=> S-Adenosyl-L-homocysteine + 5-Methoxy-2-methyl-3-(all-trans-polyprenyl)benzene-1,4-diol (R09737, EC 2.1.1.201). Catalysed by demethylmenaquinone methyltransferase / 2-methoxy-6-polyprenyl-1,4-benzoquinol methylase: GT50_16130.
- L-Formylkynurenine => L-Kynurenine. L-Formylkynurenine + H2O <=> Formate + L-Kynurenine (R01959, EC 3.5.1.9). Catalysed by arylformamidase: GT50_15460.
- D-Fructose 6-phosphate => D-Mannose 6-phosphate. D-Mannose 6-phosphate <=> D-Fructose 6-phosphate (R00772, EC 5.3.1.8). Catalysed by mannose-6-phosphate isomerase: GT50_09100.
- D-Mannose 1-phosphate => GDP-mannose. GTP + D-Mannose 1-phosphate <=> Diphosphate + GDP-mannose (R00885, EC 2.7.7.13). Catalysed by mannose-1-phosphate guanylyltransferase: GT50_11570.
- D-Glucose 1-phosphate => UDP-glucose. UTP + D-Glucose 1-phosphate <=> Diphosphate + UDP-glucose (R00289, EC 2.7.7.9). Catalysed by UTP--glucose-1-phosphate uridylyltransferase: GT50_08235.
- UDP-glucose => UDP-glucuronate. UDP-glucose + H2O + 2 NAD+ <=> UDP-glucuronate + 2 NADH + 2 H+ (R00286, EC 1.1.1.22). Catalysed by UDPglucose 6-dehydrogenase: GT50_08150, GT50_13890.
- 2-Oxo-3-hydroxy-4-phosphobutanoate <=> O-Phospho-4-hydroxy-L-threonine. O-Phospho-4-hydroxy-L-threonine + 2-Oxoglutarate <=> 2-Oxo-3-hydroxy-4-phosphobutanoate + L-Glutamate (R05085, EC 2.6.1.52). Catalysed by phosphoserine aminotransferase: GT50_12840.
- Thiamin monophosphate => Thiamine. Thiamin monophosphate + H2O <=> Thiamine + Orthophosphate (R02135, EC 3.1.3.1). Catalysed by alkaline phosphatase: GT50_04980.
- Thiamine => Thiamin diphosphate. ATP + Thiamine <=> AMP + Thiamin diphosphate (R00619, EC 2.7.6.2). Catalysed by thiamine pyrophosphokinase: GT50_02635.
- (2R)-O-Phospho-3-sulfolactate => (2R)-3-Sulfolactate. (2R)-O-Phospho-3-sulfolactate + H2O <=> (2R)-3-Sulfolactate + Orthophosphate (R05789, EC 3.1.3.71). Catalysed by 2-phosphosulfolactate phosphatase: GT50_03480.
- 3-Aminopropanal => beta-Alanine. 3-Aminopropanal + NAD+ + H2O <=> beta-Alanine + NADH + H+ (R00904, EC 1.2.1.3). Catalysed by aldehyde dehydrogenase (NAD+): GT50_10455.
- 8-Amino-7-(carboxyamino)nonanoate => Dethiobiotin. 8-Amino-7-(carboxyamino)nonanoate + ATP <=> Dethiobiotin + ADP + Orthophosphate (R12934, EC 6.3.3.3). Catalysed by dethiobiotin synthetase: GT50_06785.
- [Lipoyl-carrier protein E2]-N6-octanoyl-L-lysine => Enzyme N6-(dihydrolipoyl)lysine. [Lipoyl-carrier protein E2]-N6-octanoyl-L-lysine + [Fe-S] cluster scaffold protein carrying a [4Fe-4S]2+ cluster + 2 S-Adenosyl-L-methionine + 2 Reduced [2Fe-2S] ferredoxin + 8 H+ <=> Enzyme N6-(dihydrolipoyl)lysine + [Fe-S] cluster scaffold protein + 2 Hydrogen sulfide + 4 Fe2+ + 2 L-Methionine + 2 5'-Deoxyadenosine + 2 Oxidized [2Fe-2S] ferredoxin (R12423, EC 2.8.1.8). Catalysed by lipoyl synthase: GT50_06535.
- Fe-coproporphyrin III => Heme. Fe-coproporphyrin III + 2 S-Adenosyl-L-methionine <=> Heme + 2 CO2 + 2 5'-Deoxyadenosine + 2 L-Methionine (R12002, EC 1.3.98.6). Catalysed by AdoMet-dependent heme synthase: GT50_13525.
- D-Ribose 5-phosphate + D-Glyceraldehyde 3-phosphate + L-Glutamine => Pyridoxal phosphate. D-Ribose 5-phosphate + D-Glyceraldehyde 3-phosphate + L-Glutamine <=> Pyridoxal phosphate + L-Glutamate + 3 H2O + Orthophosphate (R10089, EC 4.3.3.6). Catalysed by pyridoxal 5'-phosphate synthase pdxS subunit: GT50_09380; pyridoxal 5'-phosphate synthase pdxT subunit: GT50_09385.
- 4-Amino-4-deoxychorismate => 4-Aminobenzoate. 4-Amino-4-deoxychorismate <=> 4-Aminobenzoate + Pyruvate (R05553, EC 4.1.3.38). Catalysed by 4-amino-4-deoxychorismate lyase: GT50_09745.
- Heme => Heme O. Heme + H2O + trans,trans-Farnesyl diphosphate <=> Heme O + Diphosphate (R07411, EC 2.5.1.141). Catalysed by heme o synthase: GT50_03225.
- Heme O => Heme A. Heme O + H2O + 2 Acceptor <=> Heme A + 2 Reduced acceptor (R07412, EC 1.17.99.9). Catalysed by heme a synthase: GT50_03230.
- GTP => 7,8-Dihydroneopterin 3'-triphosphate. GTP + H2O <=> 7,8-Dihydroneopterin 3'-triphosphate + Formate (R00424, EC 3.5.4.16). Catalysed by GTP cyclohydrolase IA: GT50_16115.
- 7,8-Dihydroneopterin 3'-triphosphate => 6-Pyruvoyltetrahydropterin. 7,8-Dihydroneopterin 3'-triphosphate <=> 6-Pyruvoyltetrahydropterin + Triphosphate (R04286, EC 4.2.3.12). Catalysed by 6-pyruvoyltetrahydropterin/6-carboxytetrahydropterin synthase: GT50_14590.
- 4-Methyl-5-(2-phosphooxyethyl)thiazole + 4-Amino-5-hydroxymethyl-2-methylpyrimidine diphosphate => Thiamin monophosphate. 4-Amino-5-hydroxymethyl-2-methylpyrimidine diphosphate + 4-Methyl-5-(2-phosphooxyethyl)thiazole <=> Diphosphate + Thiamin monophosphate (R03223, EC 2.5.1.3). Catalysed by thiamine-phosphate pyrophosphorylase: thiE.
- NAD+ => NADP+. ATP + NAD+ <=> ADP + NADP+ (R00104, EC 2.7.1.23). Catalysed by NAD+ kinase: ppnK (GT50_05470), ppnK (GT50_13830).
- Dihydrofolate <=> Folate. Dihydrofolate + NAD+ <=> Folate + NADH + H+ (R02235, EC 1.5.1.3). Catalysed by dihydrofolate reductase: GT50_18060.
- Folate => Tetrahydrofolate. Tetrahydrofolate + 2 NAD+ <=> Folate + 2 NADH + 2 H+ (R00937, EC 1.5.1.3). Catalysed by dihydrofolate reductase: GT50_18060.
- Tetrahydrofolate <=> THF-L-glutamate. ATP + Tetrahydrofolate + L-Glutamate <=> ADP + Orthophosphate + THF-L-glutamate (R00942, EC 6.3.2.17). Catalysed by dihydrofolate synthase / folylpolyglutamate synthase: GT50_04630.
- Folate => Tetrahydrofolate. Tetrahydrofolate + 2 NADP+ <=> Folate + 2 NADPH + 2 H+ (R00940, EC 1.5.1.3). Catalysed by dihydrofolate reductase: GT50_18060.
- Dihydrofolate <=> Folate. Dihydrofolate + NADP+ <=> Folate + NADPH + H+ (R02236, EC 1.5.1.3). Catalysed by dihydrofolate reductase: GT50_18060.
- UDP-glucuronate <=> UDP-D-galacturonate (R01385, EC 5.1.3.6). Catalysed by UDP-glucuronate 4-epimerase: GT50_04880.
- Thiamine => 5-(2-Hydroxyethyl)-4-methylthiazole + 4-Amino-5-hydroxymethyl-2-methylpyrimidine. Thiamine + H2O <=> 4-Amino-5-hydroxymethyl-2-methylpyrimidine + 5-(2-Hydroxyethyl)-4-methylthiazole + H+ (R02133, EC 3.5.99.2). Catalysed by thiaminase (transcriptional activator TenA): GT50_12605.
- 4-Amino-5-hydroxymethyl-2-methylpyrimidine => 4-Amino-2-methyl-5-(phosphooxymethyl)pyrimidine. ATP + 4-Amino-5-hydroxymethyl-2-methylpyrimidine <=> ADP + 4-Amino-2-methyl-5-(phosphooxymethyl)pyrimidine (R03471, EC 2.7.1.49). Catalysed by hydroxymethylpyrimidine/phosphomethylpyrimidine kinase: GT50_00230.
- 5-(2-Hydroxyethyl)-4-methylthiazole => 4-Methyl-5-(2-phosphooxyethyl)thiazole. ATP + 5-(2-Hydroxyethyl)-4-methylthiazole <=> ADP + 4-Methyl-5-(2-phosphooxyethyl)thiazole (R04448, EC 2.7.1.50). Catalysed by hydroxyethylthiazole kinase: GT50_00235.
- Enzyme N6-(dihydrolipoyl)lysine <=> Enzyme N6-(lipoyl)lysine. Enzyme N6-(dihydrolipoyl)lysine + NAD+ <=> Enzyme N6-(lipoyl)lysine + NADH + H+ (R07618, EC 1.8.1.4). Catalysed by dihydrolipoyl dehydrogenase: GT50_03330, GT50_15020.
- Pyridoxal <=> Pyridoxal phosphate. ATP + Pyridoxal <=> ADP + Pyridoxal phosphate (R00174, EC 2.7.1.35). Catalysed by pyridoxine kinase: GT50_09005.
- L-Methionine => S-Adenosyl-L-methionine. Orthophosphate + Diphosphate + S-Adenosyl-L-methionine <=> ATP + L-Methionine + H2O (R00177, EC 2.5.1.6). Catalysed by S-adenosylmethionine synthetase: GT50_05795.
- Nicotinate => Nicotinate D-ribonucleotide. Nicotinate D-ribonucleotide + Diphosphate + ADP + Orthophosphate <=> Nicotinate + 5-Phospho-alpha-D-ribose 1-diphosphate + ATP + H2O + H+ (R01724, EC 6.3.4.21). Catalysed by nicotinate phosphoribosyltransferase: GT50_18310.
- Cob(I)alamin => Cobamide coenzyme. ATP + Cob(I)alamin <=> Triphosphate + Cobamide coenzyme (R01492, EC 2.5.1.17). Catalysed by cob(I)alamin adenosyltransferase: GT50_15875; cob(I)alamin adenosyltransferase: GT50_18145.
- Pyridoxine <=> Pyridoxine phosphate. ATP + Pyridoxine <=> ADP + Pyridoxine phosphate (R01909, EC 2.7.1.35). Catalysed by pyridoxine kinase: GT50_09005.
- L-Cysteine => [Enzyme]-S-sulfanylcysteine. [Enzyme]-cysteine + L-Cysteine <=> [Enzyme]-S-sulfanylcysteine + L-Alanine (R07460, EC 2.8.1.7). Catalysed by cysteine desulfurase: GT50_04255, GT50_04440, GT50_05495, GT50_16845.
- 7,8-Dihydrobiopterin => Tetrahydrobiopterin. Tetrahydrobiopterin + NADP+ <=> 7,8-Dihydrobiopterin + NADPH + H+ (R11765, EC 1.5.1.3). Catalysed by dihydrofolate reductase: GT50_18060.
- THF-polyglutamate <=> THF-polyglutamate. ATP + THF-polyglutamate(n) + L-Glutamate <=> ADP + Orthophosphate + THF-polyglutamate(n+1) (R04241, EC 6.3.2.17). Catalysed by dihydrofolate synthase / folylpolyglutamate synthase: GT50_04630.

Modules complete in this genome
- Riboflavin biosynthesis, plants and bacteria, GTP => riboflavin/FMN/FAD (M00125)
- Tetrahydrofolate biosynthesis, GTP => THF (M00126)
- Adenine ribonucleotide biosynthesis, IMP => ADP,ATP (M00049)
- Pyrimidine ribonucleotide biosynthesis, UMP => UDP/UTP,CDP/CTP (M00052)
- NAD biosynthesis, aspartate => quinolinate => NAD (M00115)
- Menaquinone biosynthesis, chorismate (+ polyprenyl-PP) => menaquinol (M00116)
- Pantothenate biosynthesis, valine/L-aspartate => pantothenate (M00119)
- Coenzyme A biosynthesis, pantothenate => CoA (M00120)
- Cobalamin biosynthesis, cobyrinate a,c-diamide => cobalamin (M00122)
- Biotin biosynthesis, pimeloyl-ACP/CoA => biotin (M00123)
- Siroheme biosynthesis, glutamyl-tRNA => siroheme (M00846)
- Lipoic acid biosynthesis, animals and bacteria, octanoyl-ACP => dihydrolipoyl-H => dihydrolipoyl-E2 (M00883)
- Molybdenum cofactor biosynthesis, GTP => molybdenum cofactor (M00880)
- Heme biosynthesis, bacteria, glutamyl-tRNA => coproporphyrin III => heme (M00926)
- Pyridoxal phosphate biosynthesis, R5P + glyceraldehyde-3P + glutamine => pyridoxal-P (M00916)
